One subsystem of KBase model GCF_001262035.1, a genome-scale metabolic model of Aggregatibacter aphrophilus: 4 reactions and 3 genes.
The model file names no subsystems; reactions are grouped by the subsystem or pathway that their identifiers have in BiGG, VMH, KEGG or MetaCyc, so a group may be only a fragment of its pathway.

1. 1D-myo-Inositol 1-phosphate phosphohydrolase, EC 3.1.3.25
   H2O + Inositol 1-phosphate => Phosphate + L-Inositol  (cytosol)
   Genes: ADJ80_RS09890

2. 1D-myo-Inositol 4-phosphate phosphohydrolase, EC 3.1.3.25
   H2O + Inositol 4-phosphate => Phosphate + L-Inositol  (cytosol)
   Genes: ADJ80_RS09890

3. 2,4,6/3,5-Pentahydroxycyclohexanone hydro-lyase, EC 4.2.1.44
   2-Inosose => H2O + DKDI  (cytosol)
   Genes: ADJ80_RS10460

4. 3D-(3,5/4)-Trihydroxycyclohexane-1,2-dione acylhydrolase (decyclizing), EC 3.7.1.-, 3.7.1.22
   H2O + DKDI => H+ + 5-Deoxy glucuronic acid  (cytosol)
   Genes: ADJ80_RS10455

Subsystem: Inositol phosphate metabolism